One subsystem of Gut microbiome atlas model msp_0273, a genome-scale metabolic model of [Clostridium] sp. CAG:510 (metagenomic species pangenome msp_0273): 12 reactions.
The model file names no subsystems; reactions are grouped by the subsystem or pathway that their identifiers have in BiGG, VMH, KEGG or MetaCyc, so a group may be only a fragment of its pathway.

1. N-Formyl-L-glutamate amidohydrolase, EC 3.5.1.68
   H2O + N-Formyl-L-glutamate <-> L-Glutamate + Formate  (cytosol)

2. N-Formimino-L-glutamate formiminohydrolase, EC 3.5.3.8
   L-Glutamate + Formamide -> H2O + N-Formimino-L-glutamate  (cytosol)

3. 5-Amino-2-oxopentanoate:2-oxoglutarate aminotransferase, EC 2.6.1.9
   2-Oxoglutarate + L-histidinol-phosphate <-> L-Glutamate + imidazole acetol-phosphate  (cytosol)

4. 1-(5-Phospho-D-ribosyl)-ATP:pyrophosphate phosphoribosyl-transferase, EC 2.4.2.17
   ATP + PRPP -> PPi + Phosphoribosyl-ATP  (cytosol)

5. Phosphoribosyl-ATP pyrophosphohydrolase, EC 3.6.1.31
   H2O + Phosphoribosyl-ATP -> PPi + Phosphoribosyl-AMP  (cytosol)

6. 1-(5-phospho-D-ribosyl)-AMP 1,6-hydrolase, EC 3.5.4.19
   H2O + Phosphoribosyl-AMP <-> phosphoribosylformiminoaicar-phosphate  (cytosol)

7. N-(5'-Phospho-D-ribosylformimino)-5-amino-1-, EC 5.3.1.16
   phosphoribosylformiminoaicar-phosphate <-> phosphoribulosylformimino-AICAR-phosphate  (cytosol)

8. Imidazole-glycerol-3-phosphate synthase, EC 2.4.2.-, 4.1.3.-, 4.3.2.10
   L-Glutamine + phosphoribulosylformimino-AICAR-phosphate -> L-Glutamate + H+ + D-erythro-imidazol-glycerol-phosphate + AICAR  (cytosol)

9. D-erythro-1-(Imidazol-4-yl)glycerol 3-phosphate hydro-lyase, EC 4.2.1.19
   D-erythro-imidazol-glycerol-phosphate -> H2O + imidazole acetol-phosphate  (cytosol)

10. 4-imidazolone-5-propanoate amidohydrolase, EC 3.5.2.7
   H2O + 4-Imidazolone-5-propanoate -> N-Formimino-L-glutamate  (cytosol)

11. L-Histidinol-phosphate phosphohydrolase, EC 3.1.3.15
   H2O + L-histidinol-phosphate -> Phosphate + H+ + L-Histidinol  (cytosol)

12. Imidazole acetaldehyde:NAD+ oxidoreductase, EC 1.2.1.3
   H2O + NAD + Imidazole acetaldehyde -> NADH + 2 H+ + 4-Imidazoleacetate  (cytosol)

Subsystem: Histidine metabolism